One subsystem of iJN678_Published (opencobra/cobratoolbox), a genome-scale metabolic model of Synechocystis sp. PCC 6803: 15 reactions and 7 genes.

reaction | equation | compartment | EC | gene rule | PMID
GTP cyclohydrolase I | H2O + GTP → H+ + Formate + 2-Amino-4-hydroxy-6-(erythro-1,2,3-trihydroxypropyl)dihydropteridine triphosphate | cytosol | 3.5.4.16 | slr0426 | -
Dihydroneopterin triphosphate pyrophosphatase | H2O + 2-Amino-4-hydroxy-6-(erythro-1,2,3-trihydroxypropyl)dihydropteridine triphosphate → H+ + Diphosphate + Dihydroneopterin monophosphate | cytosol | 3.1.3.1 | - | -
Dihydroneopterin monophosphate dephosphorylase | H2O + Dihydroneopterin monophosphate → Phosphate + Dihydroneopterin | cytosol | 3.6.1, 3.6.1.- | - | -
dihydroneopterin aldolase | Dihydroneopterin → Glycolaldehyde + 2-Amino-4-hydroxy-6-hydroxymethyl-7,8-dihydropteridine | cytosol | 4.1.2.25 | slr1626 | -
2-amino-4-hydroxy-6-hydroxymethyldihydropteridine diphosphokinase | ATP + 2-Amino-4-hydroxy-6-hydroxymethyl-7,8-dihydropteridine → H+ + AMP + 2-Amino-4-hydroxy-6-hydroxymethyl-7,8-dihydropteridine diphosphate | cytosol | 2.7.6.3 | slr1093 | -
dihydropteroate synthase | 2-Amino-4-hydroxy-6-hydroxymethyl-7,8-dihydropteridine diphosphate + 4-Aminobenzoate → Diphosphate + Dihydropteroate | cytosol | 2.5.1.15 | slr1093 | -
dihydrofolate synthase | ATP + L-Glutamate + Dihydropteroate → ADP + H+ + Phosphate + 7,8-Dihydrofolate | cytosol | 6.3.2.12 | slr2026 | -
dihydrofolate reductase | H+ + Nicotinamide adenine dinucleotide phosphate - reduced + 7,8-Dihydrofolate ⇌ Nicotinamide adenine dinucleotide phosphate + 5,6,7,8-Tetrahydrofolate | cytosol | 1.5.1.3 | - | -
formate-tetrahydrofolate ligase | ATP + 5,6,7,8-Tetrahydrofolate + Formate → ADP + Phosphate + 10-Formyltetrahydrofolate | cytosol | 6.3.4.3 | - | -
Tetrahydrofolate L-glutamate gamma-ligase (ADP-forming) | ATP + L-Glutamate + 5,6,7,8-Tetrahydrofolate ⇌ ADP + H+ + Phosphate + Tetrahydrofolyl-[Glu](2) | cytosol | 6.3.2.17 | sll1612 | -
6-pyruvoyltetrahydropterin synthase | 2-Amino-4-hydroxy-6-(erythro-1,2,3-trihydroxypropyl)dihydropteridine triphosphate → Inorganic triphosphate + 6-Pyruvoyl-5,6,7,8-tetrahydropterin | cytosol | 4.2.3.12 | sll1612 | -
methylenetetrahydrofolate dehydrogenase (NAD) | Nicotinamide adenine dinucleotide + 5,10-Methylenetetrahydrofolate → Nicotinamide adenine dinucleotide - reduced + 5,10-Methenyltetrahydrofolate | cytosol | 1.5.1.5 | sll0330 | -
5,10-methylenetetrahydrofolate reductase (NADH) | 2 H+ + Nicotinamide adenine dinucleotide - reduced + 5,10-Methylenetetrahydrofolate → Nicotinamide adenine dinucleotide + 5-Methyltetrahydrofolate | cytosol | 1.5.1.20 | - | -
4-amino-4-deoxychorismate synthase | L-Glutamine + chorismate → L-Glutamate + 4-amino-4-deoxychorismate | cytosol | 2.6.1.85 | - | -
4-aminobenzoate synthase | 4-amino-4-deoxychorismate → H+ + Pyruvate + 4-Aminobenzoate | cytosol | 4.1.3.38 | slr0887 | -

Subsystem: Folate biosynthesis